Pathway: Biosynthesis of amino acids - Winmispira thermophila DSM 6578
KEGG pathway stq01230
Organism: Winmispira thermophila DSM 6578 (Prokaryotes > Bacteria > Spirochaetota > Winmispira)
Genes are placed on KEGG's reference pathway by orthology. The organism may not use every step.
Class: Pathway map

This map presents a modular architecture of the biosynthesis pathways of twenty amino acids, which may be viewed as consisting of the core part and its extensions. The core part is the KEGG module for conversion of three-carbon compounds from glyceraldehyde-3P to pyruvate, together with the pathways around serine and glycine. This KEGG module is the most conserved one in the KEGG MODULE database and is found in almost all the completely sequenced genomes. The extensions are the pathways containing the reaction modules RM001, RM033, RM032, and RM002 for biosynthesis of branched-chain amino acids (left) and basic amino acids (bottom), and the pathways for biosynthesis of histidine and aromatic amino acids (top right). It is interesting to note that the so-called essential amino acids that cannot be synthesized in human and other organisms generally appear in these extensions. Furthermore, the bottom extension of basic amino acids appears to be most divergent containing multiple pathways for lysine biosynthesis and multiple gene sets for arginine biosynthesis.

Valine/isoleucine biosynthesis, pyruvate => valine / 2-oxobutanoate => isoleucine (module M00019, complete in this genome):
Step 1: Pyruvate => (S)-2-Acetolactate. (S)-2-Acetolactate + CO2 <=> 2 Pyruvate (R00226, EC 2.2.1.6). Catalysed by acetolactate synthase I/II/III large subunit: Spith_1789; acetolactate synthase I/III small subunit: Spith_1790.
Step 2: (S)-2-Acetolactate <=> 3-Hydroxy-3-methyl-2-oxobutanoic acid (R05071, EC 1.1.1.86). Catalysed by ketol-acid reductoisomerase: Spith_1706.
Step 3: 3-Hydroxy-3-methyl-2-oxobutanoic acid => (R)-2,3-Dihydroxy-3-methylbutanoate. (R)-2,3-Dihydroxy-3-methylbutanoate + NADP+ <=> 3-Hydroxy-3-methyl-2-oxobutanoic acid + NADPH + H+ (R04440, EC 1.1.1.86). Catalysed by ketol-acid reductoisomerase: Spith_1706.
Alternative to steps 2-3: (S)-2-Acetolactate => (R)-2,3-Dihydroxy-3-methylbutanoate. (R)-2,3-Dihydroxy-3-methylbutanoate + NADP+ <=> (S)-2-Acetolactate + NADPH + H+ (R04439, EC 1.1.1.86). Catalysed by ketol-acid reductoisomerase: Spith_1706.
Step 4: (R)-2,3-Dihydroxy-3-methylbutanoate => 3-Methyl-2-oxobutanoic acid. (R)-2,3-Dihydroxy-3-methylbutanoate <=> 3-Methyl-2-oxobutanoic acid + H2O (R04441, EC 4.2.1.9). Catalysed by dihydroxy-acid dehydratase: Spith_0775.
Step 5: 3-Methyl-2-oxobutanoic acid <=> L-Valine. L-Valine + 2-Oxoglutarate <=> 3-Methyl-2-oxobutanoic acid + L-Glutamate (R01214, EC 2.6.1.42). Catalysed by branched-chain amino acid aminotransferase: Spith_0162.
Step 6: New starting compound: 2-Oxobutanoate => (S)-2-Aceto-2-hydroxybutanoate. Pyruvate + 2-Oxobutanoate <=> (S)-2-Aceto-2-hydroxybutanoate + CO2 (R08648, EC 2.2.1.6). Catalysed by acetolactate synthase I/II/III large subunit: Spith_1789; acetolactate synthase I/III small subunit: Spith_1790.
Step 7: (S)-2-Aceto-2-hydroxybutanoate <=> (R)-3-Hydroxy-3-methyl-2-oxopentanoate (R05069, EC 1.1.1.86). Catalysed by ketol-acid reductoisomerase: Spith_1706.
Step 8: (R)-3-Hydroxy-3-methyl-2-oxopentanoate => (R)-2,3-Dihydroxy-3-methylpentanoate. (R)-2,3-Dihydroxy-3-methylpentanoate + NADP+ <=> (R)-3-Hydroxy-3-methyl-2-oxopentanoate + NADPH + H+ (R05068, EC 1.1.1.86). Catalysed by ketol-acid reductoisomerase: Spith_1706.
Step 9: (R)-2,3-Dihydroxy-3-methylpentanoate => (S)-3-Methyl-2-oxopentanoic acid. (R)-2,3-Dihydroxy-3-methylpentanoate <=> (S)-3-Methyl-2-oxopentanoic acid + H2O (R05070, EC 4.2.1.9). Catalysed by dihydroxy-acid dehydratase: Spith_0775.
Step 10: (S)-3-Methyl-2-oxopentanoic acid <=> L-Isoleucine. L-Isoleucine + 2-Oxoglutarate <=> (S)-3-Methyl-2-oxopentanoic acid + L-Glutamate (R02199, EC 2.6.1.42). Catalysed by branched-chain amino acid aminotransferase: Spith_0162.

Histidine biosynthesis, PRPP => histidine (module M00026, complete in this genome):
Step 1: 5-Phospho-alpha-D-ribose 1-diphosphate => 1-(5-Phospho-D-ribosyl)-ATP. 1-(5-Phospho-D-ribosyl)-ATP + Diphosphate <=> ATP + 5-Phospho-alpha-D-ribose 1-diphosphate (R01071, EC 2.4.2.17). Catalysed by ATP phosphoribosyltransferase: Spith_1366; ATP phosphoribosyltransferase regulatory subunit: Spith_1365.
Step 2: 1-(5-Phospho-D-ribosyl)-ATP => Phosphoribosyl-AMP. 1-(5-Phospho-D-ribosyl)-ATP + H2O <=> Phosphoribosyl-AMP + Diphosphate (R04035, EC 3.6.1.31). Catalysed by phosphoribosyl-AMP cyclohydrolase / phosphoribosyl-ATP pyrophosphohydrolase: Spith_0119.
Step 3: Phosphoribosyl-AMP => 5-(5-Phospho-D-ribosylaminoformimino)-1-(5-phosphoribosyl)-imidazole-4-carboxamide. Phosphoribosyl-AMP + H2O <=> 5-(5-Phospho-D-ribosylaminoformimino)-1-(5-phosphoribosyl)-imidazole-4-carboxamide (R04037, EC 3.5.4.19). Catalysed by phosphoribosyl-AMP cyclohydrolase: Spith_0649; phosphoribosyl-AMP cyclohydrolase / phosphoribosyl-ATP pyrophosphohydrolase: Spith_0119.
Step 4: 5-(5-Phospho-D-ribosylaminoformimino)-1-(5-phosphoribosyl)-imidazole-4-carboxamide <=> N-(5'-Phospho-D-1'-ribulosylformimino)-5-amino-1-(5''-phospho-D-ribosyl)-4-imidazolecarboxamide (R04640, EC 5.3.1.16). Catalysed by phosphoribosylformimino-5-aminoimidazole carboxamide ribotide isomerase: Spith_0118.
Step 5: N-(5'-Phospho-D-1'-ribulosylformimino)-5-amino-1-(5''-phospho-D-ribosyl)-4-imidazolecarboxamide => D-erythro-1-(Imidazol-4-yl)glycerol 3-phosphate. N-(5'-Phospho-D-1'-ribulosylformimino)-5-amino-1-(5''-phospho-D-ribosyl)-4-imidazolecarboxamide + L-Glutamine <=> D-erythro-1-(Imidazol-4-yl)glycerol 3-phosphate + 1-(5'-Phosphoribosyl)-5-amino-4-imidazolecarboxamide + L-Glutamate (R04558, EC 4.3.2.10). Catalysed by imidazole glycerol-phosphate synthase subunit HisF: Spith_1641; imidazole glycerol-phosphate synthase subunit HisH: Spith_1642.
Step 6: D-erythro-1-(Imidazol-4-yl)glycerol 3-phosphate => 3-(Imidazol-4-yl)-2-oxopropyl phosphate. D-erythro-1-(Imidazol-4-yl)glycerol 3-phosphate <=> 3-(Imidazol-4-yl)-2-oxopropyl phosphate + H2O (R03457, EC 4.2.1.19). Catalysed by imidazoleglycerol-phosphate dehydratase: Spith_1367.
Step 7: 3-(Imidazol-4-yl)-2-oxopropyl phosphate => L-Histidinol phosphate. L-Histidinol phosphate + 2-Oxoglutarate <=> 3-(Imidazol-4-yl)-2-oxopropyl phosphate + L-Glutamate (R03243, EC 2.6.1.9). Catalysed by histidinol-phosphate aminotransferase: Spith_1478.
Step 8: L-Histidinol phosphate => L-Histidinol. L-Histidinol phosphate + H2O <=> L-Histidinol + Orthophosphate (R03013, EC 3.1.3.15). Catalysed by histidinol-phosphatase (PHP family): Spith_1757.
Step 9: L-Histidinol => L-Histidinal. L-Histidinol + NAD+ <=> L-Histidinal + NADH + H+ (R03012, EC 1.1.1.23). Catalysed by histidinol dehydrogenase: Spith_0325.
Step 10: L-Histidinal => L-Histidine. L-Histidinal + H2O + NAD+ <=> L-Histidine + NADH + H+ (R01163, EC 1.1.1.23). Catalysed by histidinol dehydrogenase: Spith_0325.

Shikimate pathway, phosphoenolpyruvate + erythrose-4P => chorismate (module M00022, complete in this genome):
Step 1: Phosphoenolpyruvate + D-Erythrose 4-phosphate => 2-Dehydro-3-deoxy-D-arabino-heptonate 7-phosphate. Phosphoenolpyruvate + D-Erythrose 4-phosphate + H2O <=> 2-Dehydro-3-deoxy-D-arabino-heptonate 7-phosphate + Orthophosphate (R01826, EC 2.5.1.54). Catalysed by 3-deoxy-7-phosphoheptulonate synthase: Spith_1461; 3-deoxy-7-phosphoheptulonate synthase: Spith_1937.
Step 2: 2-Dehydro-3-deoxy-D-arabino-heptonate 7-phosphate => 3-Dehydroquinate. 2-Dehydro-3-deoxy-D-arabino-heptonate 7-phosphate <=> 3-Dehydroquinate + Orthophosphate (R03083, EC 4.2.3.4). Catalysed by 3-dehydroquinate synthase: Spith_1634.
Step 3: 3-Dehydroquinate => 3-Dehydroshikimate. 3-Dehydroquinate <=> 3-Dehydroshikimate + H2O (R03084, EC 4.2.1.10). Catalysed by 3-dehydroquinate dehydratase / shikimate dehydrogenase: Spith_0281.
Step 4: 3-Dehydroshikimate => Shikimate. Shikimate + NADP+ <=> 3-Dehydroshikimate + NADPH + H+ (R02413, EC 1.1.1.25). Catalysed by 3-dehydroquinate dehydratase / shikimate dehydrogenase: Spith_0281.
Step 5: Shikimate => Shikimate 3-phosphate. ATP + Shikimate <=> ADP + Shikimate 3-phosphate (R02412, EC 2.7.1.71). Catalysed by shikimate kinase: Spith_0611.
Step 6: Shikimate 3-phosphate => 5-O-(1-Carboxyvinyl)-3-phosphoshikimate. Phosphoenolpyruvate + Shikimate 3-phosphate <=> Orthophosphate + 5-O-(1-Carboxyvinyl)-3-phosphoshikimate (R03460, EC 2.5.1.19). Catalysed by 3-phosphoshikimate 1-carboxyvinyltransferase: Spith_0335.
Step 7: 5-O-(1-Carboxyvinyl)-3-phosphoshikimate => Chorismate. 5-O-(1-Carboxyvinyl)-3-phosphoshikimate <=> Chorismate + Orthophosphate (R01714, EC 4.2.3.5). Catalysed by chorismate synthase: Spith_0610.

Tryptophan biosynthesis, chorismate => tryptophan (module M00023, complete in this genome):
Step 1: Chorismate => Anthranilate. Chorismate + Ammonia <=> Anthranilate + Pyruvate + H2O (R00985, EC 4.1.3.27). Catalysed by anthranilate synthase component I: Spith_0165; anthranilate synthase/phosphoribosyltransferase: Spith_0166. Alternatively: Chorismate + L-Glutamine <=> Anthranilate + Pyruvate + L-Glutamate (R00986, EC 4.1.3.27). Catalysed by anthranilate synthase component I: Spith_0165; anthranilate synthase/phosphoribosyltransferase: Spith_0166.
Step 2: Anthranilate => N-(5-Phospho-D-ribosyl)anthranilate. N-(5-Phospho-D-ribosyl)anthranilate + Diphosphate <=> Anthranilate + 5-Phospho-alpha-D-ribose 1-diphosphate (R01073, EC 2.4.2.18). Catalysed by anthranilate synthase/phosphoribosyltransferase: Spith_0166.
Step 3: N-(5-Phospho-D-ribosyl)anthranilate <=> 1-(2-Carboxyphenylamino)-1-deoxy-D-ribulose 5-phosphate (R03509, EC 5.3.1.24). Catalysed by indole-3-glycerol phosphate synthase / phosphoribosylanthranilate isomerase: Spith_0167.
Step 4: 1-(2-Carboxyphenylamino)-1-deoxy-D-ribulose 5-phosphate => Indoleglycerol phosphate. 1-(2-Carboxyphenylamino)-1-deoxy-D-ribulose 5-phosphate <=> Indoleglycerol phosphate + CO2 + H2O (R03508, EC 4.1.1.48). Catalysed by indole-3-glycerol phosphate synthase / phosphoribosylanthranilate isomerase: Spith_0167.
Step 5: Indoleglycerol phosphate => L-Tryptophan. L-Serine + Indoleglycerol phosphate <=> L-Tryptophan + D-Glyceraldehyde 3-phosphate + H2O (R02722, EC 4.2.1.20). Catalysed by tryptophan synthase alpha chain: Spith_0169; tryptophan synthase beta chain: Spith_0168; tryptophan synthase beta chain: Spith_1921.

Glycolysis, core module involving three-carbon compounds (module M00002, complete in this genome):
Step 1: Glycerone phosphate <=> D-Glyceraldehyde 3-phosphate. D-Glyceraldehyde 3-phosphate <=> Glycerone phosphate (R01015, EC 5.3.1.1). Catalysed by triosephosphate isomerase (TIM): Spith_1006.
Step 2: D-Glyceraldehyde 3-phosphate <=> 3-Phospho-D-glyceroyl phosphate. D-Glyceraldehyde 3-phosphate + Orthophosphate + NAD+ <=> 3-Phospho-D-glyceroyl phosphate + NADH + H+ (R01061, EC 1.2.1.12). Catalysed by glyceraldehyde 3-phosphate dehydrogenase (phosphorylating): Spith_1004.
Step 3: 3-Phospho-D-glyceroyl phosphate <=> 3-Phospho-D-glycerate. ATP + 3-Phospho-D-glycerate <=> ADP + 3-Phospho-D-glyceroyl phosphate (R01512, EC 2.7.2.3). Catalysed by phosphoglycerate kinase: Spith_1005.
Step 4: 3-Phospho-D-glycerate <=> 2-Phospho-D-glycerate. 2-Phospho-D-glycerate <=> 3-Phospho-D-glycerate (R01518, EC 5.4.2.12). Catalysed by 2,3-bisphosphoglycerate-independent phosphoglycerate mutase: Spith_0500.
Step 5: 2-Phospho-D-glycerate <=> Phosphoenolpyruvate. 2-Phospho-D-glycerate <=> Phosphoenolpyruvate + H2O (R00658, EC 4.2.1.11). Catalysed by enolase 1/2/3: Spith_2058.
Step 6: Phosphoenolpyruvate => Pyruvate. ATP + Pyruvate <=> ADP + Phosphoenolpyruvate (R00200, EC 2.7.1.40). Catalysed by pyruvate kinase: Spith_0102.

Threonine biosynthesis, aspartate => homoserine => threonine (module M00018, complete in this genome):
Step 1: L-Aspartate => 4-Phospho-L-aspartate. ATP + L-Aspartate <=> ADP + 4-Phospho-L-aspartate (R00480, EC 2.7.2.4). Catalysed by aspartate kinase: Spith_0053, Spith_0568.
Step 2: 4-Phospho-L-aspartate => L-Aspartate 4-semialdehyde. L-Aspartate 4-semialdehyde + Orthophosphate + NADP+ <=> 4-Phospho-L-aspartate + NADPH + H+ (R02291, EC 1.2.1.11). Catalysed by aspartate-semialdehyde dehydrogenase: Spith_1966.
Step 3: L-Aspartate 4-semialdehyde => L-Homoserine. L-Homoserine + NAD+ <=> L-Aspartate 4-semialdehyde + NADH + H+ (R01773, EC 1.1.1.3). Catalysed by homoserine dehydrogenase: Spith_0178. Alternatively: L-Homoserine + NADP+ <=> L-Aspartate 4-semialdehyde + NADPH + H+ (R01775, EC 1.1.1.3). Catalysed by homoserine dehydrogenase: Spith_0178.
Step 4: L-Homoserine => O-Phospho-L-homoserine. ATP + L-Homoserine <=> ADP + O-Phospho-L-homoserine (R01771, EC 2.7.1.39). Catalysed by phosphoserine / homoserine phosphotransferase: Spith_2225.
Step 5: O-Phospho-L-homoserine => L-Threonine. O-Phospho-L-homoserine + H2O <=> L-Threonine + Orthophosphate (R01466, EC 4.2.3.1). Catalysed by threonine synthase: Spith_0054.

Ornithine biosynthesis, glutamate => ornithine (module M00028, complete in this genome):
Step 1: L-Glutamate => N-Acetyl-L-glutamate. Acetyl-CoA + L-Glutamate <=> CoA + N-Acetyl-L-glutamate (R00259, EC 2.3.1.1). Catalysed by glutamate N-acetyltransferase / amino-acid N-acetyltransferase: Spith_1742; amino-acid N-acetyltransferase: Spith_1803.
Step 2: N-Acetyl-L-glutamate => N-Acetyl-L-glutamate 5-phosphate. ATP + N-Acetyl-L-glutamate <=> ADP + N-Acetyl-L-glutamate 5-phosphate (R02649, EC 2.7.2.8). Catalysed by acetylglutamate kinase: Spith_2054.
Step 3: N-Acetyl-L-glutamate 5-phosphate => N-Acetyl-L-glutamate 5-semialdehyde. N-Acetyl-L-glutamate 5-semialdehyde + Orthophosphate + NADP+ <=> N-Acetyl-L-glutamate 5-phosphate + NADPH + H+ (R03443, EC 1.2.1.38). Catalysed by N-acetyl-gamma-glutamyl-phosphate reductase: Spith_2053.
Step 4: N-Acetyl-L-glutamate 5-semialdehyde => N-Acetylornithine. N-Acetylornithine + 2-Oxoglutarate <=> N-Acetyl-L-glutamate 5-semialdehyde + L-Glutamate (R02283, EC 2.6.1.11). Catalysed by acetylornithine/N-succinyldiaminopimelate aminotransferase: Spith_2055.
Step 5: N-Acetylornithine => L-Ornithine. N-Acetylornithine + L-Glutamate <=> L-Ornithine + N-Acetyl-L-glutamate (R02282, EC 2.3.1.35). Catalysed by glutamate N-acetyltransferase / amino-acid N-acetyltransferase: Spith_1742.

Serine biosynthesis, glycerate-3P => serine (module M00020, complete in this genome):
Step 1: 3-Phospho-D-glycerate <=> 3-Phosphonooxypyruvate. 3-Phospho-D-glycerate + NAD+ <=> 3-Phosphonooxypyruvate + NADH + H+ (R01513, EC 1.1.1.95). Catalysed by D-3-phosphoglycerate dehydrogenase / 2-oxoglutarate reductase: Spith_0137, Spith_0389.
Step 2: 3-Phosphonooxypyruvate <=> O-Phospho-L-serine. O-Phospho-L-serine + 2-Oxoglutarate <=> 3-Phosphonooxypyruvate + L-Glutamate (R04173, EC 2.6.1.52). Catalysed by phosphoserine aminotransferase: Spith_0138.
Step 3: O-Phospho-L-serine => L-Serine. O-Phospho-L-serine + H2O <=> L-Serine + Orthophosphate (R00582, EC 3.1.3.3). Catalysed by phosphoserine / homoserine phosphotransferase: Spith_2225.

Citrate cycle, first carbon oxidation, oxaloacetate => 2-oxoglutarate (module M00010, complete in this genome):
Step 1: Oxaloacetate + Acetyl-CoA => Citrate. Citrate + CoA <=> Acetyl-CoA + H2O + Oxaloacetate (R00351, EC 2.3.3.1, 2.3.3.5). Catalysed by citrate synthase: Spith_1196.
Step 2: Citrate => Isocitrate. Citrate <=> cis-Aconitate + H2O (R01325, EC 4.2.1.3). Catalysed by aconitate hydratase: Spith_2116. Then: Isocitrate <=> cis-Aconitate + H2O (R01900, EC 4.2.1.3). Catalysed by aconitate hydratase: Spith_2116. Alternatively: Citrate <=> Isocitrate (R01324, EC 4.2.1.3). Catalysed by aconitate hydratase: Spith_2116.
Step 3: Isocitrate => 2-Oxoglutarate. Isocitrate + NADP+ <=> Oxalosuccinate + NADPH + H+ (R01899, EC 1.1.1.42). Catalysed by isocitrate dehydrogenase: Spith_1886. Then: Oxalosuccinate <=> 2-Oxoglutarate + CO2 (R00268, EC 1.1.1.42). Catalysed by isocitrate dehydrogenase: Spith_1886. Alternatively: Isocitrate + NADP+ <=> 2-Oxoglutarate + CO2 + NADPH + H+ (R00267, EC 1.1.1.42). Catalysed by isocitrate dehydrogenase: Spith_1886.

Proline biosynthesis, glutamate => proline (module M00015, complete in this genome):
Step 1: L-Glutamate => L-Glutamyl 5-phosphate. ATP + L-Glutamate <=> ADP + L-Glutamyl 5-phosphate (R00239, EC 2.7.2.11). Catalysed by glutamate 5-kinase: Spith_2029.
Step 2: L-Glutamyl 5-phosphate => L-Glutamate 5-semialdehyde. L-Glutamate 5-semialdehyde + Orthophosphate + NADP+ <=> L-Glutamyl 5-phosphate + NADPH + H+ (R03313, EC 1.2.1.41). Catalysed by glutamate-5-semialdehyde dehydrogenase: Spith_2028.
Step 3: L-Glutamate 5-semialdehyde => (S)-1-Pyrroline-5-carboxylate. L-Glutamate 5-semialdehyde <=> (S)-1-Pyrroline-5-carboxylate + H2O (R03314). Non-enzymatic.
Step 4: (S)-1-Pyrroline-5-carboxylate => L-Proline. L-Proline + NADP+ <=> (S)-1-Pyrroline-5-carboxylate + NADPH + H+ (R01251, EC 1.5.1.2). Catalysed by pyrroline-5-carboxylate reductase: Spith_1987.

Arginine biosynthesis, ornithine => arginine (module M00844, complete in this genome):
Step 1: Carbamoyl phosphate + L-Ornithine => L-Citrulline. Carbamoyl phosphate + L-Ornithine <=> Orthophosphate + L-Citrulline (R01398, EC 2.1.3.3). Catalysed by ornithine carbamoyltransferase: Spith_0607.
Step 2: L-Citrulline + L-Aspartate => N-(L-Arginino)succinate. ATP + L-Citrulline + L-Aspartate <=> AMP + Diphosphate + N-(L-Arginino)succinate (R01954, EC 6.3.4.5). Catalysed by argininosuccinate synthase: Spith_2056.
Step 3: N-(L-Arginino)succinate => L-Arginine + Fumarate. N-(L-Arginino)succinate <=> Fumarate + L-Arginine (R01086, EC 4.3.2.1). Catalysed by argininosuccinate lyase: Spith_0820.

Cysteine biosynthesis, serine => cysteine (module M00021, complete in this genome):
Step 1: L-Serine => O-Acetyl-L-serine. L-Serine + Acetyl-CoA <=> O-Acetyl-L-serine + CoA (R00586, EC 2.3.1.30). Catalysed by serine O-acetyltransferase: Spith_0228.
Step 2: O-Acetyl-L-serine + Hydrogen sulfide => L-Cysteine. O-Acetyl-L-serine + Hydrogen sulfide <=> L-Cysteine + Acetate (R00897, EC 2.5.1.47). Catalysed by cysteine synthase: Spith_0866, Spith_0886.

Lysine biosynthesis, succinyl-DAP pathway, aspartate => lysine (module M00016, partly present):
Step 1: L-Aspartate => 4-Phospho-L-aspartate. Reaction R00480 (Spith_0053, Spith_0568), as in step 1 of module M00018.
Step 2: 4-Phospho-L-aspartate => L-Aspartate 4-semialdehyde. Reaction R02291 (Spith_1966), as in step 2 of module M00018.
Step 3: L-Aspartate 4-semialdehyde => (2S,4S)-4-Hydroxy-2,3,4,5-tetrahydrodipicolinate. L-Aspartate 4-semialdehyde + Pyruvate <=> (2S,4S)-4-Hydroxy-2,3,4,5-tetrahydrodipicolinate + H2O (R10147, EC 4.3.3.7). Catalysed by 4-hydroxy-tetrahydrodipicolinate synthase: Spith_1305.
Step 4: (2S,4S)-4-Hydroxy-2,3,4,5-tetrahydrodipicolinate => 2,3,4,5-Tetrahydrodipicolinate. 2,3,4,5-Tetrahydrodipicolinate + NAD+ + H2O <=> (2S,4S)-4-Hydroxy-2,3,4,5-tetrahydrodipicolinate + NADH + H+ (R04198, EC 1.17.1.8). Catalysed by 4-hydroxy-tetrahydrodipicolinate reductase: Spith_1304. Alternatively: 2,3,4,5-Tetrahydrodipicolinate + NADP+ + H2O <=> (2S,4S)-4-Hydroxy-2,3,4,5-tetrahydrodipicolinate + NADPH + H+ (R04199, EC 1.17.1.8). Catalysed by 4-hydroxy-tetrahydrodipicolinate reductase: Spith_1304.
Step 5: 2,3,4,5-Tetrahydrodipicolinate => N-Succinyl-2-L-amino-6-oxoheptanedioate. Reaction R04365. No gene is listed for this step.
Step 6: N-Succinyl-2-L-amino-6-oxoheptanedioate => N-Succinyl-LL-2,6-diaminoheptanedioate. N-Succinyl-LL-2,6-diaminoheptanedioate + 2-Oxoglutarate <=> N-Succinyl-2-L-amino-6-oxoheptanedioate + L-Glutamate (R04475, EC 2.6.1.17). Catalysed by acetylornithine/N-succinyldiaminopimelate aminotransferase: Spith_2055.
Step 7: N-Succinyl-LL-2,6-diaminoheptanedioate => LL-2,6-Diaminoheptanedioate. N-Succinyl-LL-2,6-diaminoheptanedioate + H2O <=> Succinate + LL-2,6-Diaminoheptanedioate (R02734, EC 3.5.1.18). Catalysed by succinyl-diaminopimelate desuccinylase: Spith_1890.
Step 8: LL-2,6-Diaminoheptanedioate => meso-2,6-Diaminoheptanedioate. Reaction R02735. No gene is listed for this step.
Step 9: meso-2,6-Diaminoheptanedioate => L-Lysine. meso-2,6-Diaminoheptanedioate <=> L-Lysine + CO2 (R00451, EC 4.1.1.20). Catalysed by diaminopimelate decarboxylase: Spith_0017.

Methionine biosynthesis, aspartate => homoserine => methionine (module M00017, partly present):
Step 1: L-Aspartate => 4-Phospho-L-aspartate. Reaction R00480 (Spith_0053, Spith_0568), as in step 1 of module M00018.
Step 2: 4-Phospho-L-aspartate => L-Aspartate 4-semialdehyde. Reaction R02291 (Spith_1966), as in step 2 of module M00018.
Step 3: L-Aspartate 4-semialdehyde => L-Homoserine. Reaction R01773 (Spith_0178), as in step 3 of module M00018. Alternatively: Reaction R01775 (Spith_0178), as in step 3 of module M00018.
Step 4: L-Homoserine => O-Succinyl-L-homoserine. Succinyl-CoA + L-Homoserine <=> CoA + O-Succinyl-L-homoserine (R01777, EC 2.3.1.46). Catalysed by homoserine O-acetyltransferase/O-succinyltransferase: Spith_1383.
Step 5: O-Succinyl-L-homoserine => L-Cystathionine. Reaction R03260. No gene is listed for this step.
Step 6: From the product of step 3: L-Homoserine => O-Phospho-L-homoserine. Reaction R01771 (Spith_2225), as in step 4 of module M00018.
Step 7: O-Phospho-L-homoserine => L-Cystathionine. Reaction R13363. No gene is listed for this step.
Step 8: L-Cystathionine => L-Homocysteine. Reaction R01286. No gene is listed for this step.
Step 9: L-Homocysteine => L-Methionine. 5-Methyltetrahydrofolate + L-Homocysteine <=> Tetrahydrofolate + L-Methionine (R00946, EC 2.1.1.13). Catalysed by 5-methyltetrahydrofolate--homocysteine methyltransferase: Spith_0199. Alternatively: 5-Methyltetrahydropteroyltri-L-glutamate + L-Homocysteine <=> Tetrahydropteroyltri-L-glutamate + L-Methionine (R04405, EC 2.1.1.14). Catalysed by 5-methyltetrahydropteroyltriglutamate--homocysteine methyltransferase: Spith_1727.

Pentose phosphate pathway, non-oxidative phase, fructose-6P => ribose-5P (module M00007, partly present):
Step 1: D-Fructose 6-phosphate + D-Glyceraldehyde 3-phosphate <=> D-Erythrose 4-phosphate + D-Xylulose 5-phosphate (R01067, EC 2.2.1.1). Catalysed by transketolase: Spith_0122.
Step 2: D-Erythrose 4-phosphate + D-Fructose 6-phosphate <=> Sedoheptulose 7-phosphate + D-Glyceraldehyde 3-phosphate. Reaction R08575. No gene is listed for this step.
Step 3: Sedoheptulose 7-phosphate + D-Glyceraldehyde 3-phosphate <=> D-Ribose 5-phosphate + D-Xylulose 5-phosphate (R01641, EC 2.2.1.1). Catalysed by transketolase: Spith_0122.
Step 4: D-Xylulose 5-phosphate <=> D-Ribulose 5-phosphate. D-Ribulose 5-phosphate <=> D-Xylulose 5-phosphate (R01529, EC 5.1.3.1). Catalysed by ribulose-phosphate 3-epimerase: Spith_1725.
Step 5: D-Ribulose 5-phosphate <=> D-Ribose 5-phosphate. D-Ribose 5-phosphate <=> D-Ribulose 5-phosphate (R01056, EC 5.3.1.6). Catalysed by ribose 5-phosphate isomerase A: Spith_1726.

Isoleucine biosynthesis, pyruvate => 2-oxobutanoate (module M00535, partly present):
Step 1: Pyruvate => (R)-2-Methylmalate. Reaction R07399. No gene is listed for this step.
Step 2: (R)-2-Methylmalate => 2-Methylmaleate. (R)-2-Methylmalate <=> 2-Methylmaleate + H2O (R03896, EC 4.2.1.35). Catalysed by 3-isopropylmalate/(R)-2-methylmalate dehydratase large subunit: Spith_0111, Spith_2135; 3-isopropylmalate/(R)-2-methylmalate dehydratase small subunit: Spith_0112, Spith_2134.
Step 3: 2-Methylmaleate => D-erythro-3-Methylmalate. 2-Methylmaleate + H2O <=> D-erythro-3-Methylmalate (R03898, EC 4.2.1.35). Catalysed by 3-isopropylmalate/(R)-2-methylmalate dehydratase large subunit: Spith_0111, Spith_2135; 3-isopropylmalate/(R)-2-methylmalate dehydratase small subunit: Spith_0112, Spith_2134.
Step 4: D-erythro-3-Methylmalate => 2-Oxobutanoate. 2-Oxobutanoate + CO2 + NADH + H+ <=> D-erythro-3-Methylmalate + NAD+ (R00994, EC 1.1.1.85). Catalysed by 3-isopropylmalate dehydrogenase: Spith_0359.

Formaldehyde assimilation, ribulose monophosphate pathway (module M00345, partly present):
Step 1: D-Ribulose 5-phosphate + Formaldehyde <=> D-arabino-Hex-3-ulose 6-phosphate. Reaction R05338. No gene is listed for this step.
Step 2: D-arabino-Hex-3-ulose 6-phosphate <=> D-Fructose 6-phosphate. Reaction R05339. No gene is listed for this step.
Step 3: D-Fructose 6-phosphate <=> D-Fructose 1,6-bisphosphate. ATP + D-Fructose 6-phosphate <=> ADP + D-Fructose 1,6-bisphosphate (R00756, EC 2.7.1.11). Catalysed by 6-phosphofructokinase 1: Spith_0248; ATP-dependent phosphofructokinase / diphosphate-dependent phosphofructokinase: Spith_0029, Spith_0239.
Step 4: D-Fructose 1,6-bisphosphate <=> D-Glyceraldehyde 3-phosphate. D-Fructose 1,6-bisphosphate <=> Glycerone phosphate + D-Glyceraldehyde 3-phosphate (R01068, EC 4.1.2.13). Catalysed by fructose-bisphosphate aldolase, class II: Spith_1381.

Further reactions:
2,3,4,5-Tetrahydrodipicolinate => LL-2,6-Diaminoheptanedioate. LL-2,6-Diaminoheptanedioate + 2-Oxoglutarate <=> 2,3,4,5-Tetrahydrodipicolinate + L-Glutamate + H2O (R07613, EC 2.6.1.83). Catalysed by LL-diaminopimelate aminotransferase: Spith_1834.
L-Methionine => S-Adenosyl-L-methionine. Orthophosphate + Diphosphate + S-Adenosyl-L-methionine <=> ATP + L-Methionine + H2O (R00177, EC 2.5.1.6). Catalysed by S-adenosylmethionine synthetase: Spith_0013.
S-Adenosyl-L-homocysteine => S-Ribosyl-L-homocysteine. S-Adenosyl-L-homocysteine + H2O <=> S-Ribosyl-L-homocysteine + Adenine (R00194, EC 3.2.2.9). Catalysed by adenosylhomocysteine nucleosidase: Spith_0889.
Phenylpyruvate => L-Phenylalanine. L-Phenylalanine + 2-Oxoglutarate <=> Phenylpyruvate + L-Glutamate (R00694, EC 2.6.1.9). Catalysed by histidinol-phosphate aminotransferase: Spith_1478.
3-(4-Hydroxyphenyl)pyruvate => L-Tyrosine. L-Tyrosine + 2-Oxoglutarate <=> 3-(4-Hydroxyphenyl)pyruvate + L-Glutamate (R00734, EC 2.6.1.9). Catalysed by histidinol-phosphate aminotransferase: Spith_1478.
D-Ribose 5-phosphate => 5-Phospho-alpha-D-ribose 1-diphosphate. ATP + D-Ribose 5-phosphate <=> AMP + 5-Phospho-alpha-D-ribose 1-diphosphate (R01049, EC 2.7.6.1). Catalysed by ribose-phosphate pyrophosphokinase: Spith_0824.
Pyruvate => Oxaloacetate. ATP + Pyruvate + HCO3- <=> ADP + Orthophosphate + Oxaloacetate (R00344, EC 6.4.1.1). Catalysed by pyruvate carboxylase subunit B: Spith_2200.
3-Methyl-2-oxobutanoic acid => alpha-Isopropylmalate. alpha-Isopropylmalate + CoA <=> Acetyl-CoA + 3-Methyl-2-oxobutanoic acid + H2O (R01213, EC 2.3.3.13). Catalysed by 2-isopropylmalate synthase: Spith_0967, Spith_2122.
alpha-Isopropylmalate => (2R,3S)-3-Isopropylmalate. (2R,3S)-3-Isopropylmalate <=> alpha-Isopropylmalate (R10170, EC 4.2.1.33). Catalysed by 3-isopropylmalate/(R)-2-methylmalate dehydratase large subunit: Spith_0111, Spith_2135; 3-isopropylmalate/(R)-2-methylmalate dehydratase small subunit: Spith_0112, Spith_2134.
(2R,3S)-3-Isopropylmalate => 4-Methyl-2-oxopentanoate. (2R,3S)-3-Isopropylmalate + NAD+ <=> 4-Methyl-2-oxopentanoate + CO2 + NADH + H+ (R10052, EC 1.1.1.85). Catalysed by 3-isopropylmalate dehydrogenase: Spith_0359.
L-Glutamate => L-Glutamine. ATP + L-Glutamate + Ammonia <=> ADP + Orthophosphate + L-Glutamine (R00253, EC 6.3.1.2). Catalysed by glutamine synthetase: Spith_0267.
L-Glutamine => L-Glutamate. 2 L-Glutamate + NADP+ <=> L-Glutamine + 2-Oxoglutarate + NADPH + H+ (R00114, EC 1.4.1.13). Catalysed by glutamate synthase (NADPH) large chain: Spith_1049; glutamate synthase (NADPH) small chain: Spith_1050, Spith_1295.
L-Threonine <=> Glycine. L-Threonine <=> Glycine + Acetaldehyde (R00751, EC 4.1.2.48). Catalysed by threonine aldolase: Spith_2136.
Glycine <=> L-Serine. 5,10-Methylenetetrahydrofolate + Glycine + H2O <=> Tetrahydrofolate + L-Serine (R00945, EC 2.1.2.1). Catalysed by glycine hydroxymethyltransferase: Spith_0158.
2-Oxoglutarate <=> L-Glutamate. L-Alanine + 2-Oxoglutarate <=> Pyruvate + L-Glutamate (R00258, EC 2.6.1.2). Catalysed by alanine-synthesizing transaminase: Spith_0792.
(S)-1-Pyrroline-5-carboxylate => L-Proline. L-Proline + NAD+ <=> (S)-1-Pyrroline-5-carboxylate + NADH + H+ (R01248, EC 1.5.1.2). Catalysed by pyrroline-5-carboxylate reductase: Spith_1987.
O-Phospho-L-serine => L-Cysteine. O-Phospho-L-serine + Hydrogen sulfide <=> L-Cysteine + Orthophosphate (R07274, EC 2.5.1.47). Catalysed by cysteine synthase: Spith_0866, Spith_0886.
L-Histidinol => L-Histidine. L-Histidinol + 2 NAD+ + H2O <=> L-Histidine + 2 NADH + 2 H+ (R01158, EC 1.1.1.23). Catalysed by histidinol dehydrogenase: Spith_0325.
L-Leucine <=> 4-Methyl-2-oxopentanoate. L-Leucine + 2-Oxoglutarate <=> 4-Methyl-2-oxopentanoate + L-Glutamate (R01090, EC 2.6.1.42). Catalysed by branched-chain amino acid aminotransferase: Spith_0162.

Modules complete in this genome:
Valine/isoleucine biosynthesis, pyruvate => valine / 2-oxobutanoate => isoleucine (M00019)
Serine biosynthesis, glycerate-3P => serine (M00020)
Cysteine biosynthesis, serine => cysteine (M00021)
Shikimate pathway, phosphoenolpyruvate + erythrose-4P => chorismate (M00022)
Tryptophan biosynthesis, chorismate => tryptophan (M00023)
Histidine biosynthesis, PRPP => histidine (M00026)
Ornithine biosynthesis, glutamate => ornithine (M00028)
Citrate cycle, first carbon oxidation, oxaloacetate => 2-oxoglutarate (M00010)
Glycolysis, core module involving three-carbon compounds (M00002)
PRPP biosynthesis, ribose-5P => PRPP (M00005)
Proline biosynthesis, glutamate => proline (M00015)
Threonine biosynthesis, aspartate => homoserine => threonine (M00018)
Leucine biosynthesis, 2-oxoisovalerate => 2-oxoisocaproate (M00432)
Arginine biosynthesis, ornithine => arginine (M00844)
